Histidine metabolism in Lactonifactor longoviformis DSM 17459
Subsystem of EMBL GEMs Lactonifactor longoviformis DSM 17459, a genome-scale metabolic model of Lactonifactor longoviformis DSM 17459. It holds 9 reactions and 11 genes.
The model file names no subsystems; reactions are grouped by the subsystem or pathway that their identifiers have in BiGG, VMH, KEGG or MetaCyc, so a group may be only a fragment of its pathway.

reaction | equation | compartment | EC | gene rule | PMID
1-(5-phosphoribosyl)-5-[(5-phosphoribosylamino)methylideneamino)imidazole-4-carboxamide isomerase | 1-(5-Phosphoribosyl)-5-[(5-phosphoribosylamino)methylideneamino]imidazole-4-carboxamide ⇌ 5-[(5-phospho-1-deoxyribulos-1-ylamino)methylideneamino]-1-(5-phosphoribosyl)imidazole-4-carboxamide | cytosol | 5.3.1.16 | WP_072853440.1 | -
Imidazole-glycerol-3-phosphate synthase | L-Glutamine + 5-[(5-phospho-1-deoxyribulos-1-ylamino)methylideneamino]-1-(5-phosphoribosyl)imidazole-4-carboxamide → 5-Amino-1-(5-Phospho-D-ribosyl)imidazole-4-carboxamide + D-erythro-1-(Imidazol-4-yl)glycerol 3-phosphate + L-Glutamate + H+ | cytosol | 4.1.3.- | WP_072853147.1 or WP_072853150.1 or (WP_072853147.1 and WP_072853150.1) | -
Imidazoleglycerol-phosphate dehydratase | D-erythro-1-(Imidazol-4-yl)glycerol 3-phosphate → H2O + 3-(Imidazol-4-yl)-2-oxopropyl phosphate | cytosol | 4.2.1.19 | WP_072850971.1 | -
Histidinol-phosphate transaminase | L-Glutamate + 3-(Imidazol-4-yl)-2-oxopropyl phosphate → 2-Oxoglutarate + L-Histidinol phosphate | cytosol | 2.6.1.9 | WP_072852507.1 | -
Histidinol-phosphatase | H2O + L-Histidinol phosphate → L-Histidinol + Phosphate | cytosol | 3.1.3.15 | WP_072849916.1 | -
Histidinol dehydrogenase | H2O + L-Histidinol + 2 Nicotinamide adenine dinucleotide → 3 H+ + L-Histidine + 2 Nicotinamide adenine dinucleotide - reduced | cytosol | 1.1.1.23 | WP_072850969.1 | -
Phosphoribosylpyrophosphate synthetase | ATP + Alpha-D-Ribose 5-phosphate ⇌ AMP + H+ + 5-Phospho-alpha-D-ribose 1-diphosphate | cytosol | 2.7.6.1 | WP_072852979.1 or WP_072854477.1 | -
ATP phosphoribosyltransferase | ATP + 5-Phospho-alpha-D-ribose 1-diphosphate → Diphosphate + 1-(5-Phosphoribosyl)-ATP | cytosol | 2.4.2.17 | WP_072850968.1 | -
Phosphoribosyl-ATP pyrophosphatase | H2O + 1-(5-Phosphoribosyl)-ATP → H+ + Diphosphate + 1-(5-Phosphoribosyl)-AMP | cytosol | 3.6.1.31 | WP_072850973.1 | -

Genes: WP_072850968.1, WP_072850969.1, WP_072849916.1, WP_072852507.1, WP_072853147.1, WP_072853150.1, WP_072850971.1, WP_072850973.1, WP_072853440.1, WP_072852979.1, WP_072854477.1